One subsystem of AGORA2 Bacillus cereus BAG6O 2, a genome-scale metabolic model of Bacillus cereus BAG6O 2, version 2.01: 187 reactions and 240 genes (part 2 of 2).

reaction | equation | compartment | EC | gene rule | PMID
Glycyl-L-glutamate transport via ABC system | ATP [cytosol] + Glycyl-L-glutamate [extracellular space] + H2O [cytosol] => ADP [cytosol] + Glycyl-L-glutamate [cytosol] + H+ [cytosol] + phosphate [cytosol] | several | - | (IEM_RS22580 or IEM_RS20505 or IEM_RS22395 or IEM_RS27605) or (IEM_RS22385 or IEM_RS22570 or IEM_RS28100 or IEM_RS00060 or IEM_RS27615 or IEM_RS20515 or IEM_RS28960) or (IEM_RS27610 or IEM_RS22390 or IEM_RS22575 or IEM_RS20510) or (IEM_RS22430 or IEM_RS22400 or IEM_RS22425 or IEM_RS25405 or IEM_RS02075 or IEM_RS22560 or IEM_RS17420 or IEM_RS05345 or IEM_RS05350 or IEM_RS02270 or IEM_RS05340 or IEM_RS27910 or IEM_RS20495 or IEM_RS27625 or IEM_RS16570 or IEM_RS22555 or IEM_RS20525) | -
Transport of Glycylleucine by the Apical Pept1 Amino Acid Transporters | Glycylleucine [extracellular space] + H+ [extracellular space] => Glycylleucine [cytosol] + H+ [cytosol] | several | - | (IEM_RS22580 or IEM_RS22395 or IEM_RS27605 or IEM_RS20505) or (IEM_RS00060 or IEM_RS28100 or IEM_RS28960 or IEM_RS27615 or IEM_RS20515 or IEM_RS22570 or IEM_RS22385) or (IEM_RS22390 or IEM_RS22575 or IEM_RS20510 or IEM_RS27610) or (IEM_RS05345 or IEM_RS05350 or IEM_RS02270 or IEM_RS22560 or IEM_RS17420 or IEM_RS02075 or IEM_RS25405 or IEM_RS22400 or IEM_RS22430 or IEM_RS22425 or IEM_RS20525 or IEM_RS16570 or IEM_RS22555 or IEM_RS20495 or IEM_RS27625 or IEM_RS05340 or IEM_RS27910) | -
Glycyl-L-methionine transport via ABC system | ATP [cytosol] + Glycyl-L-methionine [extracellular space] + H2O [cytosol] => ADP [cytosol] + Glycyl-L-methionine [cytosol] + H+ [cytosol] + phosphate [cytosol] | several | - | (IEM_RS20505 or IEM_RS22395 or IEM_RS27605 or IEM_RS22580) or (IEM_RS28100 or IEM_RS00060 or IEM_RS20515 or IEM_RS27615 or IEM_RS28960 or IEM_RS22385 or IEM_RS22570) or (IEM_RS22575 or IEM_RS20510 or IEM_RS22390 or IEM_RS27610) or (IEM_RS25405 or IEM_RS02075 or IEM_RS22400 or IEM_RS22430 or IEM_RS22425 or IEM_RS02270 or IEM_RS05345 or IEM_RS05350 or IEM_RS22560 or IEM_RS17420 or IEM_RS20495 or IEM_RS27625 or IEM_RS27910 or IEM_RS05340 or IEM_RS20525 or IEM_RS22555 or IEM_RS16570) | -
Glycyl-L-phenylalanine transport via ABC system | ATP [cytosol] + Glycylphenylalanine [extracellular space] + H2O [cytosol] => ADP [cytosol] + Glycylphenylalanine [cytosol] + H+ [cytosol] + phosphate [cytosol] | several | - | (IEM_RS22395 or IEM_RS27605 or IEM_RS20505 or IEM_RS22580) or (IEM_RS20515 or IEM_RS27615 or IEM_RS28960 or IEM_RS28100 or IEM_RS00060 or IEM_RS22385 or IEM_RS22570) or (IEM_RS27610 or IEM_RS22575 or IEM_RS22390 or IEM_RS20510) or (IEM_RS22555 or IEM_RS16570 or IEM_RS20525 or IEM_RS27910 or IEM_RS05340 or IEM_RS20495 or IEM_RS27625 or IEM_RS22560 or IEM_RS17420 or IEM_RS02270 or IEM_RS05345 or IEM_RS05350 or IEM_RS22430 or IEM_RS22400 or IEM_RS22425 or IEM_RS25405 or IEM_RS02075) | -
Glycyl-L-proline transport via ABC system | ATP [cytosol] + Glycylproline [extracellular space] + H2O [cytosol] => ADP [cytosol] + Glycylproline [cytosol] + H+ [cytosol] + phosphate [cytosol] | several | - | (IEM_RS20505 or IEM_RS22395 or IEM_RS27605 or IEM_RS22580) or (IEM_RS00060 or IEM_RS28100 or IEM_RS28960 or IEM_RS20515 or IEM_RS27615 or IEM_RS22570 or IEM_RS22385) or (IEM_RS20510 or IEM_RS22575 or IEM_RS22390 or IEM_RS27610) or (IEM_RS05345 or IEM_RS05350 or IEM_RS02270 or IEM_RS22560 or IEM_RS17420 or IEM_RS02075 or IEM_RS25405 or IEM_RS22400 or IEM_RS22430 or IEM_RS22425 or IEM_RS20525 or IEM_RS16570 or IEM_RS22555 or IEM_RS20495 or IEM_RS27625 or IEM_RS05340 or IEM_RS27910) | -
Glycyl-L-tyrosine transport via ABC system | ATP [cytosol] + Glycyl-L-tyrosine [extracellular space] + H2O [cytosol] => ADP [cytosol] + Glycyl-L-tyrosine [cytosol] + H+ [cytosol] + phosphate [cytosol] | several | - | (IEM_RS22580 or IEM_RS27605 or IEM_RS22395 or IEM_RS20505) or (IEM_RS22570 or IEM_RS22385 or IEM_RS00060 or IEM_RS28100 or IEM_RS28960 or IEM_RS20515 or IEM_RS27615) or (IEM_RS27610 or IEM_RS22390 or IEM_RS22575 or IEM_RS20510) or (IEM_RS20495 or IEM_RS27625 or IEM_RS27910 or IEM_RS05340 or IEM_RS20525 or IEM_RS22555 or IEM_RS16570 or IEM_RS25405 or IEM_RS02075 or IEM_RS22400 or IEM_RS22430 or IEM_RS22425 or IEM_RS02270 or IEM_RS05345 or IEM_RS05350 or IEM_RS22560 or IEM_RS17420) | -
Glycine Reversible Transport via Proton Symport | Glycine [extracellular space] + H+ [extracellular space] <=> Glycine [cytosol] + H+ [cytosol] | several | - | 1053193.3.5040_7.peg | -
H2O Transport via Diffusion | H2O [extracellular space] <=> H2O [cytosol] | several | - | - | -
h2s transport (diffusion) | Hydrogen sulfide [extracellular space] <=> Hydrogen sulfide [cytosol] | several | - | - | -
Heme transport via ABC system | ATP [cytosol] + H2O [cytosol] + Protoheme [extracellular space] => ADP [cytosol] + H+ [cytosol] + Protoheme [cytosol] + phosphate [cytosol] | several | 3.6.3.41 | - | -
Mercury (Hg+2) ABC transporter | ATP [cytosol] + H2O [cytosol] + Hg2+ [cytosol] => ADP [cytosol] + H+ [cytosol] + Hg2+ [extracellular space] + phosphate [cytosol] | several | - | IEM_RS23435 or IEM_RS06120 or IEM_RS00085 | -
L-histidine reversible transport via proton symport | H+ [extracellular space] + L-histidine [extracellular space] <=> H+ [cytosol] + L-histidine [cytosol] | several | - | - | -
Hypoxanthine Transport | Hypoxanthine [extracellular space] <=> Hypoxanthine [cytosol] | several | - | IEM_RS28345 or IEM_RS24490 | -
L-isoleucine transport via ABC system | ATP [cytosol] + H2O [cytosol] + L-isoleucine [extracellular space] => ADP [cytosol] + H+ [cytosol] + L-isoleucine [cytosol] + phosphate [cytosol] | several | - | 1053193.3.3507_26.peg or 1053193.3.3508_23.peg or 1053193.3.3509_24.peg or 1053193.3.3510_25.peg or 1053193.3.3511_22.peg | -
L-isoleucine reversible transport via proton symport | H+ [extracellular space] + L-isoleucine [extracellular space] <=> H+ [cytosol] + L-isoleucine [cytosol] | several | - | IEM_RS19255 or IEM_RS24470 or IEM_RS17180 or IEM_RS10130 or IEM_RS28095 or IEM_RS16465 | -
Transport of L-Isoleucine  via Sodium Symport | L-isoleucine [extracellular space] + Sodium [extracellular space] => L-isoleucine [cytosol] + Sodium [cytosol] | several | - | 1053193.3.2092_27.peg or 1053193.3.3380_27.peg or 1053193.3.3528_27.peg or 1053193.3.3964_27.peg or 1053193.3.5037_27.peg or 1053193.3.5792_27.peg | -
Isoniazid permease | Isoniazid [extracellular space] <=> Isoniazid [cytosol] | several | - | - | -
L-leucine transport via ABC system | ATP [cytosol] + H2O [cytosol] + L-leucine [extracellular space] => ADP [cytosol] + H+ [cytosol] + L-leucine [cytosol] + phosphate [cytosol] | several | - | 1053193.3.3507_26.peg or 1053193.3.3508_23.peg or 1053193.3.3509_24.peg or 1053193.3.3510_25.peg or 1053193.3.3511_22.peg | -
L-leucine reversible transport via proton symport | H+ [extracellular space] + L-leucine [extracellular space] <=> H+ [cytosol] + L-leucine [cytosol] | several | - | IEM_RS28095 or IEM_RS16465 or IEM_RS19255 or IEM_RS24470 or IEM_RS17180 or IEM_RS10130 | -
Transport of L-Leucine via Sodium Symport | L-leucine [extracellular space] + Sodium [extracellular space] => L-leucine [cytosol] + Sodium [cytosol] | several | - | 1053193.3.2092_27.peg or 1053193.3.3380_27.peg or 1053193.3.3528_27.peg or 1053193.3.3964_27.peg or 1053193.3.5037_27.peg or 1053193.3.5792_27.peg | -
L-lysine transport out via proton antiport (cytoplasm to extracellular) | H+ [extracellular space] + L-lysine [cytosol] => H+ [cytosol] + L-lysine [extracellular space] | several | - | IEM_RS18480 or IEM_RS16820 or IEM_RS00340 | -
L-Lactate Reversible Transport via Proton Symport | H+ [extracellular space] + L-lactate [extracellular space] <=> H+ [cytosol] + L-lactate [cytosol] | several | - | IEM_RS24110 or IEM_RS13325 or WP_002112929.1 or WP_002114011.1 or IEM_RS20240 | -
maltohexaose transport via ABC system | ATP [cytosol] + H2O [cytosol] + Maltohexaose [extracellular space] => ADP [cytosol] + H+ [cytosol] + Maltohexaose [cytosol] + phosphate [cytosol] | several | - | IEM_RS07560 or IEM_RS07555 or IEM_RS07580 or IEM_RS07565 | -
Maltotriose transport via ABC system | ATP [cytosol] + H2O [cytosol] + maltotriose [extracellular space] => ADP [cytosol] + H+ [cytosol] + maltotriose [cytosol] + phosphate [cytosol] | several | 3.6.3 | IEM_RS07560 and IEM_RS07565 and IEM_RS07555 and IEM_RS07580 | -
maltose transport via ABC system | ATP [cytosol] + H2O [cytosol] + Maltose [extracellular space] => ADP [cytosol] + H+ [cytosol] + Maltose [cytosol] + phosphate [cytosol] | several | 3.6.3.19 | IEM_RS07580 or (IEM_RS16755 or IEM_RS02740) or (IEM_RS07560 and IEM_RS07565 and IEM_RS07555) | -
maltose transport via PEP:Pyr PTS | Maltose [extracellular space] + Phosphoenolpyruvate [cytosol] => Maltose 6-phosphate [cytosol] + Pyruvate [cytosol] | several | - | IEM_RS23240 and IEM_RS07745 and unknown gene and IEM_RS23240 | -
mannotriose transport via ABC transporter | ATP [cytosol] + H2O [cytosol] + mannotriose (beta-1,4) [extracellular space] => ADP [cytosol] + H+ [cytosol] + mannotriose (beta-1,4) [cytosol] + phosphate [cytosol] | several | - | - | -
D-mannose transport via PEP:Pyr PTS | D-Mannose [extracellular space] + Phosphoenolpyruvate [cytosol] => D-Mannose 6-phosphate [cytosol] + Pyruvate [cytosol] | several | - | IEM_RS13490 and IEM_RS13490 and IEM_RS13490 and IEM_RS07745 and unknown gene | -
Methanol Diffusion | methanol [extracellular space] <=> methanol [cytosol] | several | - | - | -
L-methionyl-L-alanine transport via ABC system | ATP [cytosol] + H2O [cytosol] + L-methionyl-L-alanine [extracellular space] => ADP [cytosol] + H+ [cytosol] + L-methionyl-L-alanine [cytosol] + phosphate [cytosol] | several | - | (IEM_RS20505 or IEM_RS27605 or IEM_RS22395 or IEM_RS22580) or (IEM_RS22385 or IEM_RS22570 or IEM_RS20515 or IEM_RS27615 or IEM_RS28960 or IEM_RS28100 or IEM_RS00060) or (IEM_RS22575 or IEM_RS22390 or IEM_RS20510 or IEM_RS27610) or (IEM_RS20525 or IEM_RS22555 or IEM_RS16570 or IEM_RS27625 or IEM_RS20495 or IEM_RS27910 or IEM_RS05340 or IEM_RS02270 or IEM_RS05350 or IEM_RS05345 or IEM_RS17420 or IEM_RS22560 or IEM_RS02075 or IEM_RS25405 or IEM_RS22425 or IEM_RS22400 or IEM_RS22430) | -
D-methionine transport via ABC system | ATP [cytosol] + H2O [cytosol] + D-Methionine [extracellular space] => ADP [cytosol] + H+ [cytosol] + D-Methionine [cytosol] + phosphate [cytosol] | several | - | (IEM_RS22945 or IEM_RS12265 or WP_002113497.1 or IEM_RS22330 or WP_002112665.1 or WP_002112666.1 or IEM_RS12270) and (IEM_RS22940 or IEM_RS22320 or IEM_RS12275) and unknown gene | -
L-methionine S-oxide transport via ABC system | ATP [cytosol] + H2O [cytosol] + L-Methionine Sulfoxide [extracellular space] => ADP [cytosol] + H+ [cytosol] + L-Methionine Sulfoxide [cytosol] + phosphate [cytosol] | several | - | (IEM_RS22945 or IEM_RS12265 or WP_002113497.1 or IEM_RS22330 or WP_002112665.1 or WP_002112666.1 or IEM_RS12270) and (IEM_RS22940 or IEM_RS22320 or IEM_RS12275) and unknown gene | -
L-methionine R-oxide transport via ABC system | ATP [cytosol] + H2O [cytosol] + L-methionine-R-sulfoxide [extracellular space] => ADP [cytosol] + H+ [cytosol] + L-methionine-R-sulfoxide [cytosol] + phosphate [cytosol] | several | - | unknown gene and (WP_002113497.1 or IEM_RS12265 or IEM_RS22945 or WP_002112666.1 or IEM_RS12270 or WP_002112665.1 or IEM_RS22330) and (IEM_RS22940 or IEM_RS22320 or IEM_RS12275) | -
L-methionine transport via ABC system | ATP [cytosol] + H2O [cytosol] + L-methionine [extracellular space] => ADP [cytosol] + H+ [cytosol] + L-methionine [cytosol] + phosphate [cytosol] | several | - | 1053193.3.2519_25.peg or 1053193.3.2520_25.peg or 1053193.3.2521_24.peg or 1053193.3.2522_23.peg or 1053193.3.299_28.peg or 1053193.3.300_27.peg or 1053193.3.301_26.peg or 1053193.3.4600_24.peg or 1053193.3.4601_23.peg or 1053193.3.4602_25.peg or 1053193.3.4730_23.peg or 1053193.3.4731_24.peg or 1053193.3.4732_25.peg | -
Menaquinone Secretion/ Uptake (Menaquinone 8) | Menaquinone 8 [cytosol] <=> Menaquinone 8 [extracellular space] | several | - | - | -
mannitol transport via PEP:Pyr PTS | D-Mannitol [extracellular space] + Phosphoenolpyruvate [cytosol] => D-Mannitol 1-phosphate [cytosol] + Pyruvate [cytosol] | several | - | unknown gene and IEM_RS07745 and unknown genes | -
manganese transport in via proton symport | H+ [extracellular space] + Mn2+ [extracellular space] => H+ [cytosol] + Mn2+ [cytosol] | several | - | IEM_RS17395 | -
molybdate transport via ABC system | ATP [cytosol] + H2O [cytosol] + Molybdate [extracellular space] => ADP [cytosol] + H+ [cytosol] + Molybdate [cytosol] + phosphate [cytosol] | several | 3.6.3.29 | IEM_RS22460 | -
Menaquinone 7 secretion | Menaquinone 7 [cytosol] => Menaquinone 7 [extracellular space] | several | - | - | -
Uptake of Nicotinic Acid | Nicotinate [extracellular space] => Nicotinate [cytosol] | several | - | 1053193.3.2943.peg | -
Sodium Proton Antiporter (H:Na Is 1:1) | H+ [extracellular space] + Sodium [cytosol] <=> H+ [cytosol] + Sodium [extracellular space] | several | - | IEM_RS11075 or (IEM_RS28025 or IEM_RS12560) or IEM_RS24515 or ((IEM_RS23090 or WP_002113566.1 or WP_002111677.1 or WP_002202491.1) and IEM_RS24515) | -
Transport of Ammonium ion | Ammonium [extracellular space] <=> Ammonium [cytosol] | several | 3.2.1.18 | - | -
nitrate transport in via proton symport | H+ [extracellular space] + Nitrate [extracellular space] => H+ [cytosol] + Nitrate [cytosol] | several | - | IEM_RS15995 | -
nitrate transport in via nitrite antiport | Nitrite [cytosol] + Nitrate [extracellular space] => Nitrite [extracellular space] + Nitrate [cytosol] | several | - | 1053193.3.3282_9.peg | -
O2 transport in via diffusion | O2 [extracellular space] => O2 [cytosol] | several | - | - | -
Octadecanoate transport via proton symport | H+ [extracellular space] + octadecanoate (n-C18:0) [extracellular space] => H+ [cytosol] + octadecanoate (n-C18:0) [cytosol] | several | - | - | -
Fatty Acid Transport via Diffusion | octadecanoate (n-C18:0) [extracellular space] <=> octadecanoate (n-C18:0) [cytosol] | several | - | - | -
Orotate Transporter | H+ [extracellular space] + Orotate [extracellular space] => H+ [cytosol] + Orotate [cytosol] | several | - | - | -
Oxalate secretion by diffusion | oxalate(2-) [cytosol] => oxalate(2-) [extracellular space] | several | - | - | -
Lead (Pb+2) ABC transporter | ATP [cytosol] + H2O [cytosol] + Lead [cytosol] => ADP [cytosol] + H+ [cytosol] + Lead [extracellular space] + phosphate [cytosol] | several | - | IEM_RS23435 or IEM_RS06120 or IEM_RS00085 | -
pimelate transport via diffusion, reversible | Pimelate [extracellular space] <=> Pimelate [cytosol] | several | - | - | -
phosphate transport via ABC system | ATP [cytosol] + H2O [cytosol] + phosphate [extracellular space] => ADP [cytosol] + H+ [cytosol] + 2 phosphate [cytosol] | several | 3.6.3.27 | (IEM_RS24590 or IEM_RS08845) and IEM_RS08830 and (IEM_RS08835 or IEM_RS24600) and (IEM_RS24595 or IEM_RS08840) | -
PIt6b irreversible | H+ [extracellular space] + phosphate [extracellular space] => H+ [cytosol] + phosphate [cytosol] | several | - | IEM_RS19200 | -
PIt7ir | 3 Sodium [extracellular space] + phosphate [extracellular space] => 3 Sodium [cytosol] + phosphate [cytosol] | several | - | IEM_RS28185 | -
Pantothenate sodium symporter | Sodium [extracellular space] + (R)-Pantothenate [extracellular space] => Sodium [cytosol] + (R)-Pantothenate [cytosol] | several | - | 1053193.3.1088_1.peg or 1053193.3.4176_1.peg | -
Diphosphate export via proton symport | H+ [cytosol] + Diphosphate [cytosol] => H+ [extracellular space] + Diphosphate [extracellular space] | several | - | IEM_RS19200 | -
Transport of Proline via Pat4 | L-proline [extracellular space] <=> L-proline [cytosol] | several | - | IEM_RS02845 | -
L proline transport in via proton symport | H+ [extracellular space] + L-proline [extracellular space] => H+ [cytosol] + L-proline [cytosol] | several | - | IEM_RS02845 | -
Na+/Proline-L Symporter | Sodium [extracellular space] + L-proline [extracellular space] => Sodium [cytosol] + L-proline [cytosol] | several | - | IEM_RS20295 | -
Putrescine-ABC transport | ATP [cytosol] + H2O [cytosol] + Putrescine [extracellular space] => ADP [cytosol] + H+ [cytosol] + phosphate [cytosol] + Putrescine [cytosol] | several | 3.6.3.31 | IEM_RS20050 and unknown gene and IEM_RS20055 and IEM_RS20060 and unknown genes and IEM_RS20065 | -
riboflavin transport in via proton symport reversible | H+ [extracellular space] + Riboflavin [extracellular space] <=> H+ [cytosol] + Riboflavin [cytosol] | several | - | IEM_RS19060 | -
Riboflavin Transport (ATP Dependent) | ATP [cytosol] + H2O [cytosol] + Riboflavin [extracellular space] => ADP [cytosol] + H+ [cytosol] + phosphate [cytosol] + Riboflavin [cytosol] | several | - | 1053193.3.3923.peg | -
salicin transport via PEP:Pyr PTS | Phosphoenolpyruvate [cytosol] + Salicin [extracellular space] => Pyruvate [cytosol] + Salicin 6-phosphate [cytosol] | several | - | unknown genes and IEM_RS07745 and unknown genes | -
D sorbitol transport via PEPPyr PTS | Phosphoenolpyruvate [cytosol] + D-glucitol [extracellular space] => Pyruvate [cytosol] + D-Sorbitol 6-phosphate [cytosol] | several | - | unknown genes and IEM_RS07745 and unknown genes | -
sulfate transport in via proton symport | H+ [extracellular space] + sulfate [extracellular space] <=> H+ [cytosol] + sulfate [cytosol] | several | - | IEM_RS24310 or IEM_RS27755 or IEM_RS25270 | -
spermidine transport via ABC system | ATP [cytosol] + H2O [cytosol] + Spermidine [extracellular space] => ADP [cytosol] + H+ [cytosol] + phosphate [cytosol] + Spermidine [cytosol] | several | 3.6.3.31 | unknown gene and IEM_RS20055 and IEM_RS20050 and unknown gene and IEM_RS20065 and unknown gene and IEM_RS20060 | -
stachyose transport via ABC system (import) | ATP [cytosol] + H2O [cytosol] + Stachyose [extracellular space] => ADP [cytosol] + H+ [cytosol] + phosphate [cytosol] + Stachyose [cytosol] | several | - | - | -
succinate transport via proton symport | H+ [extracellular space] + Succinate [extracellular space] <=> H+ [cytosol] + Succinate [cytosol] | several | - | - | -
sucrose transport via PEP:Pyr PTS | Phosphoenolpyruvate [cytosol] + Sucrose [extracellular space] => Pyruvate [cytosol] + Sucrose 6-phosphate [cytosol] | several | 2.7.1.69 | unknown genes and IEM_RS07745 | -
sulfate transport via ABC system | ATP [cytosol] + H2O [cytosol] + sulfate [extracellular space] => ADP [cytosol] + H+ [cytosol] + phosphate [cytosol] + sulfate [cytosol] | several | 3.6.3.25 | IEM_RS21000 and IEM_RS20990 and IEM_RS20995 and IEM_RS20985 | -
thiamine transport via ABC system | ATP [cytosol] + H2O [cytosol] + Thiamin [extracellular space] => ADP [cytosol] + H+ [cytosol] + phosphate [cytosol] + Thiamin [cytosol] | several | - | 1053193.3.2332_25.peg or 1053193.3.4803_24.peg or 1053193.3.4804_23.peg or 1053193.3.4805_25.peg or 1053193.3.5866_23.peg or 1053193.3.5867_24.peg or 1053193.3.5868_25.peg | -
Thiamine Transport in via Proton Antiport | H+ [cytosol] + Thiamin [extracellular space] <=> H+ [extracellular space] + Thiamin [cytosol] | several | - | - | -
L-threonine reversible transport via proton symport | H+ [extracellular space] + L-threonine [extracellular space] <=> H+ [cytosol] + L-threonine [cytosol] | several | - | - | -
trehalose transport via PEP:Pyr PTS | Phosphoenolpyruvate [cytosol] + Trehalose [extracellular space] => Pyruvate [cytosol] + alpha,alpha-Trehalose 6-phosphate [cytosol] | several | 2.7.1.69 | IEM_RS24220 and IEM_RS07745 and IEM_RS24220 and unknown gene | -
thiosulfate transport via ABC system | ATP [cytosol] + H2O [cytosol] + thiosulfate(2-) [extracellular space] => ADP [cytosol] + H+ [cytosol] + phosphate [cytosol] + thiosulfate(2-) [cytosol] | several | 3.6.3.25 | IEM_RS21000 or IEM_RS20985 | -
uracil transport in via proton symport | H+ [extracellular space] + uracil [extracellular space] => H+ [cytosol] + uracil [cytosol] | several | - | IEM_RS06950 | -
L-valine transport via ABC system | ATP [cytosol] + H2O [cytosol] + L-valine [extracellular space] => ADP [cytosol] + H+ [cytosol] + phosphate [cytosol] + L-valine [cytosol] | several | - | 1053193.3.3507_26.peg or 1053193.3.3508_23.peg or 1053193.3.3509_24.peg or 1053193.3.3510_25.peg or 1053193.3.3511_22.peg | -
L-valine reversible transport via proton symport | H+ [extracellular space] + L-valine [extracellular space] <=> H+ [cytosol] + L-valine [cytosol] | several | - | IEM_RS16465 or IEM_RS28095 or IEM_RS10130 or IEM_RS17180 or IEM_RS24470 or IEM_RS19255 | -
L-Valine Transport in via Sodium Symport | Sodium [extracellular space] + L-valine [extracellular space] => Sodium [cytosol] + L-valine [cytosol] | several | - | 1053193.3.2092_27.peg or 1053193.3.3380_27.peg or 1053193.3.3528_27.peg or 1053193.3.3964_27.peg or 1053193.3.5037_27.peg or 1053193.3.5792_27.peg | -
xanthine transport in via proton symport | H+ [extracellular space] + Xanthine [extracellular space] => H+ [cytosol] + Xanthine [cytosol] | several | - | 1053193.3.2624.peg or 1053193.3.2918.peg or 1053193.3.3832.peg | -
Major Facilitator (Mfs) Tcdb:2.A.18.6.3 | L-glutamate [extracellular space] + Sodium [extracellular space] => L-glutamate [cytosol] + Sodium [cytosol] | several | - | (IEM_RS19510 or IEM_RS27645) or IEM_RS13265 | -
Major Facilitator(MFS) TCDB:2.A.1.14.6 | Chloride [extracellular space] <=> Chloride [cytosol] | several | - | WP_002113144.1 or IEM_RS14250 | -
Major Facilitator (Mfs) Tcdb:2.A.18.8.1 | H+ [extracellular space] + L-serine [extracellular space] => H+ [cytosol] + L-serine [cytosol] | several | - | IEM_RS24485 or IEM_RS04665 | -
Major Facilitator (Mfs) Tcdb:2.A.1.44.1 | L-serine [extracellular space] <=> L-serine [cytosol] | several | - | 1053193.3.972_12.peg | -
7-Aminoclonazepam transport, reversible, hypothetical reaction | 7-Aminoclonazepam [extracellular space] <=> 7-Aminoclonazepam [cytosol] | several | - | - | -
7-Amino Nitrozepam transport, reversible, hypothetical reaction | 7-Amino Nitrozepam [extracellular space] <=> 7-Amino Nitrozepam [cytosol] | several | - | - | -
Chloramphenicol transport, reversible, hypothetical reaction | Chloramphenicol [extracellular space] <=> Chloramphenicol [cytosol] | several | - | - | -
Clonazepam transport, reversible, hypothetical reaction | Clonazepam [extracellular space] <=> Clonazepam [cytosol] | several | - | - | -
Nitrosochloramphenicol transport, reversible, hypothetical reaction | Nitrosochloramphenicol [extracellular space] <=> Nitrosochloramphenicol [cytosol] | several | - | - | -
Nitrazepam transport, reversible, hypothetical reaction | Nitrazepam, Benzalin, Neozepam [extracellular space] <=> Nitrazepam, Benzalin, Neozepam [cytosol] | several | - | - | -
Copper transport via ABC system | ATP [cytosol] + Cu2+ [extracellular space] + H2O [cytosol] => ADP [cytosol] + Cu2+ [cytosol] + H+ [cytosol] + phosphate [cytosol] | several | 3.6.3.4 | IEM_RS00085 or IEM_RS23435 or IEM_RS06120 | -
Copper export via ATPase | ATP [cytosol] + Cu2+ [cytosol] + H2O [cytosol] => ADP [cytosol] + Cu2+ [extracellular space] + H+ [cytosol] + phosphate [cytosol] | several | 3.6.3, 3.6.3.4 | IEM_RS06120 or IEM_RS23435 or IEM_RS00085 | -
magnesium transport via ABC system | ATP [cytosol] + H2O [cytosol] + magnesium [extracellular space] => ADP [cytosol] + H+ [cytosol] + magnesium [cytosol] + phosphate [cytosol] | several | 3.6.3.2 | - | -
magnesium transport in/out via permease (no H+) | magnesium [cytosol] <=> magnesium [extracellular space] | several | - | (WP_002202586.1 or WP_002148556.1) or (IEM_RS07930 or WP_002111629.1 or IEM_RS16525) | -
D-ribose transport out via ABC system | ATP [cytosol] + H2O [cytosol] + D-ribose [cytosol] => ADP [cytosol] + H+ [cytosol] + phosphate [cytosol] + D-ribose [extracellular space] | several | - | IEM_RS24360 and IEM_RS24350 and IEM_RS24365 and IEM_RS24355 | -
D-ribose transport via ABC system | ATP [cytosol] + H2O [cytosol] + D-ribose [extracellular space] => ADP [cytosol] + H+ [cytosol] + phosphate [cytosol] + D-ribose [cytosol] | several | 3.6.3.17 | IEM_RS24350 and IEM_RS24360 and IEM_RS24365 and IEM_RS24355 | -

Subsystem: Transport, extracellular